Glutathione metabolism in Mus musculus
Subsystem of Mus musculus (SchroederLabWSU/ecMMU1868-TPS), a genome-scale metabolic model of Mus musculus. It holds 16 reactions and 20 genes.

reaction | equation | compartment | EC | gene rule | PMID
GTHPe: Glutathione peroxidase | 2 Reduced Glutathione + Hydrogen Peroxide → Glutathione Disulfide (Oxidized Glutathione) + 2 Water | extracellular | 1.11.1.9 | Gpx3 or Gpx6 or Gpx7 or Gpx2 or Gpx1 | -
GGTAe2: Gamma glutamyltransferase | Reduced Glutathione + Water ⇌ L-Cysteinylglycine + L-Glutamate | extracellular | 3.4.19.13 | Ggt5 or Ggt1 or Ggt7 or Ggt6 or ((Ggt5 or Ggt1 or Ggt7 or Ggt6) and Ggt1) | -
AMPTASECGe: Alanyl aminopeptidase (cys-gly) (e) | L-Cysteinylglycine + Water → L-Cysteine + Glycine | extracellular | 3.4.11.1, 3.4.11.2, 3.4.11.23, 3.4.13.-, 3.4.13.18 | Anpep | -
GGLUCT: Gamma-glutamylcyclotransferase | 5-L-Glutamyl-L-Alanine [extracellular] → 5-Oxoprolinate [cytoplasm] + L-Alanine [cytoplasm] | several | - | Ggct | -
OPAH: 5-Oxoproline amidohydrolase (ATP-hydrolysing) (ir) | 5-Oxoprolinate + Adenosine Triphosphate + 2 Water → Adenosine Diphosphate + L-Glutamate + Proton + Orthophosphate | cytoplasm | 3.5.2.9 | Oplah | -
GLUCYS: Gamma-glutamylcysteine synthetase | Adenosine Triphosphate + L-Cysteine + L-Glutamate → Adenosine Diphosphate + Gamma-L-Glutamyl-L-Cysteine + Proton + Orthophosphate | cytoplasm | 6.3.2.2 | Gclc and Gclm | -
GTHS: Glutathione synthetase | Adenosine Triphosphate + Gamma-L-Glutamyl-L-Cysteine + Glycine → Adenosine Diphosphate + Reduced Glutathione + Proton + Orthophosphate | cytoplasm | 6.3.2.3 | Gss | -
GTHPi: Glutathione peridoxase | 2 Reduced Glutathione + Hydrogen Peroxide → Glutathione Disulfide (Oxidized Glutathione) + 2 Water | cytoplasm | 1.11.1.9 | Prdx2 or Prdx1 or Gpx2 or Gpx1 or Gpx4 | -
GDR: Glutathione-disulfide reductase | Glutathione Disulfide (Oxidized Glutathione) + Proton + Nicotinamide Adenine Dinucleotide - Reduced ⇌ 2 Reduced Glutathione + Nicotinamide Adenine Dinucleotide | cytoplasm | 1.8.1.7 | Gsr | -
GTHRDt: Glutathione transport into mitochondria | Adenosine Triphosphate [cytoplasm] + Reduced Glutathione [cytoplasm] + Water [cytoplasm] → Adenosine Diphosphate [cytoplasm] + Reduced Glutathione [mitochondrion] + Proton [cytoplasm] + Orthophosphate [cytoplasm] | several | - | - | -
GTHPm: Glutathione peroxidase  mitochondria | 2 Reduced Glutathione + Hydrogen Peroxide → Glutathione Disulfide (Oxidized Glutathione) + 2 Water | mitochondrion | 1.11.1.9 | Prdx3 or Gpx4 or Gpx1 | -
GDRm: Glutathione-disulfide reductase, mitochondria | Glutathione Disulfide (Oxidized Glutathione) + Proton + Nicotinamide Adenine Dinucleotide - Reduced ⇌ 2 Reduced Glutathione + Nicotinamide Adenine Dinucleotide | mitochondrion | 1.8.1.7 | Gsr | -
GTMLTe: G-glutamyltransferase (e) | L-Alanine [cytoplasm] + Reduced Glutathione [cytoplasm] → L-Cysteinylglycine [extracellular] + 5-L-Glutamyl-L-Alanine [extracellular] | several | - | Ggt1 | -
GTHRDH_syn: Glutathione hydralase (periplasmic) | Reduced Glutathione + Water ⇌ L-Cysteinylglycine + L-Glutamate | cytoplasm | 3.4.19.13 | Ggt5 or Ggt1 or Ggt7 or Ggt6 or ((Ggt5 or Ggt1 or Ggt7 or Ggt6) and Ggt1) | -
AMPTASECG: Alanyl aminopeptidase (cys-gly) | L-Cysteinylglycine + Water → L-Cysteine + Glycine | cytoplasm | 3.4.11.1, 3.4.11.2, 3.4.11.23, 3.4.13.-, 3.4.13.18 | Anpep | -
r0568: (5-L-Glutamyl)-L-amino-acid 5-glutamyltransferase (cyclizing) Glutathione metabolism EC:2.3.2.4 | Gamma-L-Glutamyl-L-Cysteine → 5-Oxoprolinate + L-Cysteine | cytoplasm | 2.3.2.4 | Ggct | -